Organism: Homo sapiens
Category: Metabolic

Description:
A triglyceride (TG, triacylglycerol, TAG, or triacylglyceride) is an ester derived from glycerol and three fatty acids. Triglycerides are the main constituents of body fat in humans and other animals, as well as vegetable fat. They are also present in the blood to enable the bidirectional transference of adipose fat and blood glucose from the liver, and are a major component of human skin oils. (Wikipedia) De novo biosynthesis of triglycerides is also known as the phosphatidic acid pathway, and it is mainly associated with the liver and adipose tissue. All membrane-localized enzymes are coloured dark green in the image. First, dihydroxyacetone phosphate (or glycerone phosphate) from glycolysis is used by the cytosolic enzyme glycerol-3-phosphate dehydrogenase [NAD(+)] to synthesize sn-glycerol 3-phosphate. Second, the mitochondrial outer membrane enzyme glycerol-3-phosphate acyltransferase esterifies an acyl-group to the sn-1 position of sn-glycerol 3-phosphate to form 1-acyl-sn-glycerol 3-phosphate (lysophosphatidic acid or LPA). The next three steps are localized to the endoplasmic reticulum membrane. The enzyme 1-acyl-sn-glycerol-3-phosphate acyltransferase converts LPA into phosphatidic acid (1,2-diacyl-sn-glycerol 3-phosphate) by esterifying an acyl-group to the sn-2 position of the glycerol backbone. Next, magnesium-dependent phosphatidate phosphatase catalyzes the conversion of phosphatidic acid into diacylglycerol. Last, the enzyme diacylglycerol O-acyltransferase synthesizes triacylglycerol from diacylglycerol and a fatty acyl-CoA.

Reactions and transport:
1. NADH + Dihydroxyacetone phosphate + Hydrogen Ion => NAD + Glycerol 3-phosphate; catalysed by Glycerol-3-phosphate dehydrogenase [NAD(+)], cytoplasmic (GPD1)
2. Docosadienoyl-CoA + Glycerol 3-phosphate => Coenzyme A + LPA(22:2(13Z,16Z)/0:0); catalysed by Glycerol-3-phosphate acyltransferase 1, mitochondrial (GPAM)
3. LPA(22:2(13Z,16Z)/0:0) + Docosadienoyl-CoA => Coenzyme A + PA(22:2(13Z,16Z)/22:2(13Z,16Z)); catalysed by 1-acyl-sn-glycerol-3-phosphate acyltransferase alpha (AGPAT1)
4. Water + PA(22:2(13Z,16Z)/22:2(13Z,16Z)) => DG(22:2(13Z,16Z)/22:2(13Z,16Z)/0:0) + Phosphate; catalysed by Phosphatidate phosphatase LPIN1 (LPIN1)
5. Eicosapentaenoyl-CoA + DG(22:2(13Z,16Z)/22:2(13Z,16Z)/0:0) => Coenzyme A + TG(22:2(13Z,16Z)/22:2(13Z,16Z)/20:5(5Z,8Z,11Z,14Z,17Z)); catalysed by Diacylglycerol O-acyltransferase 1 (DGAT1)

Linked pathways:
Glycolysis via Dihydroxyacetone phosphate

Proteins:
Glycerol-3-phosphate acyltransferase 1, mitochondrial (GPAM, Q9HCL2); Glycerol-3-phosphate dehydrogenase [NAD(+)], cytoplasmic (GPD1, P21695); 1-acyl-sn-glycerol-3-phosphate acyltransferase alpha (AGPAT1, Q99943); Diacylglycerol O-acyltransferase 1 (DGAT1, O75907); Phosphatidate phosphatase LPIN1 (LPIN1, Q14693)

Metabolites:
Coenzyme A; DG(22:2(13Z,16Z)/22:2(13Z,16Z)/0:0); Dihydroxyacetone phosphate; Docosadienoyl-CoA; Eicosapentaenoyl-CoA; Glycerol 3-phosphate; Hydrogen Ion; LPA(22:2(13Z,16Z)/0:0); NAD; NADH; PA(22:2(13Z,16Z)/22:2(13Z,16Z)); Phosphate; TG(22:2(13Z,16Z)/22:2(13Z,16Z)/20:5(5Z,8Z,11Z,14Z,17Z)); Water

References:
PMID 18238778, PMID 21873652, PMID 16214399, PMID 8944226, PMID 24549054, PMID 7772607, PMID 14702039, PMID 17974005

Pathway: De Novo Triacylglycerol Biosynthesis TG(22:2(13Z,16Z)/22:2(13Z,16Z)/20:5(5Z,8Z,11Z,14Z,17Z)) (SMP0025144, PW026019)